One subsystem of 56957.0 (lanl/friendlyNets), a genome-scale metabolic model of Thermus oshimai: 3 reactions and 7 genes.
The model file names no subsystems; reactions are grouped by the subsystem or pathway that their identifiers have in BiGG, VMH, KEGG or MetaCyc, so a group may be only a fragment of its pathway.

reaction | equation | compartment | EC | gene rule | PMID
thiosulfate:cyanide sulfurtranserase | HCN + H2S2O3 <-> Thiocyanate + H+ + Sulfite | cytosol | 2.8.1.1 | AFV75922.1 or AFV75963.1 or AFV75484.1 | -
adenosine 3',5'-bisphosphate,sulfite:oxidized-thioredoxin oxidoreductase (3'-phosphoadenosine-5'-phosphosulfate -forming) | 3-phosphoadenylylsulfate + trdrd -> Adenosine 3-5-bisphosphate + H+ + Sulfite + trdox | cytosol | 1.8.4.8 | AFV77290.1 or AFV75926.1 or AFV77029.1 or AFV76654.1 | -
rxn40040_c0 | 5 H2O + 8 Cytochrome c3+ + H2S2O3 -> 2 Sulfate + 11 H+ + 8 Cytochrome c2+ | cytosol | - | - | -

Genes: AFV75922.1, AFV75963.1, AFV75484.1, AFV77290.1, AFV75926.1, AFV77029.1, AFV76654.1

Subsystem: Sulfur metabolism